One subsystem of Lactobacillus fermentum strain 222 (Tjmoutinho/Lactobacillus), a genome-scale metabolic model of Limosilactobacillus fermentum: 5 reactions and 7 genes.
The model file names no subsystems; reactions are grouped by the subsystem or pathway that their identifiers have in BiGG, VMH, KEGG or MetaCyc, so a group may be only a fragment of its pathway.

reaction | equation | compartment | EC | gene rule | PMID
glycine synthase | NAD + Glycine + Tetrahydrofolate ⇌ NADH + CO2 + NH3 + 5-10-Methylenetetrahydrofolate | cytosol | 1.4.4.2, 1.8.1.4, 2.1.2.10 | 1613__SBML_DOT$SBML_DOT__peg_._1464 | -
hydroxypyruvate carboxy-lyase (glycolaldehyde-forming) | H+ + Hydroxypyruvate ⇌ CO2 + Glycolaldehyde | cytosol | 4.1.1.40 | 1613__SBML_DOT$SBML_DOT__peg_._1043 or 1613__SBML_DOT$SBML_DOT__peg_._1453 or 1613__SBML_DOT$SBML_DOT__peg_._1454 or 1613__SBML_DOT$SBML_DOT__peg_._1455 | -
glycolaldehyde:NAD+ oxidoreductase | H2O + NAD + Glycolaldehyde → NADH + 2 H+ + Glycolate | cytosol | 1.2.1.21 | 1613__SBML_DOT$SBML_DOT__peg_._794 | -
Glycolate:NADP+ oxidoreductase | NADP + Glycolate ⇌ NADPH + Glyoxalate + H+ | cytosol | 1.1.1.26, 1.1.1.79 | 1613__SBML_DOT$SBML_DOT__peg_._2037 and 1613__SBML_DOT$SBML_DOT__peg_._2037 | -
Glycolate:NAD+ oxidoreductase | NAD + Glycolate ⇌ NADH + Glyoxalate + H+ | cytosol | 1.1.1.26, 1.1.1.29, 1.1.99.14 | (1613__SBML_DOT$SBML_DOT__peg_._2037 and 1613__SBML_DOT$SBML_DOT__peg_._2037) or 1613__SBML_DOT$SBML_DOT__peg_._2037 | -

Subsystem: Glyoxylate and dicarboxylate metabolism